One subsystem of Lactobacillus ceti DSM 22408 (Tjmoutinho/Lactobacillus), a genome-scale metabolic model of Ligilactobacillus ceti DSM 22408: 24 reactions and 1 gene.
The model file names no subsystems; reactions are grouped by the subsystem or pathway that their identifiers have in BiGG, VMH, KEGG or MetaCyc, so a group may be only a fragment of its pathway.

reaction | equation | compartment | EC | gene rule | PMID
L-Glutamate:tRNA(Glu) ligase (AMP-forming) | ATP + L-Glutamate + tRNA-Glu => PPi + AMP + H+ + L-Glutamyl-tRNA-Glu | cytosol | 6.1.1.17, 6.1.1.24 | 1122146_._4_._peg_._431 | -
ATP:cobinamide Cobeta-adenosyltransferase | ATP + H+ + Cobinamide => Triphosphate + Adenosyl cobinamide | cytosol | 2.5.1.17 | - | -
ATP:cob(I)yrinic acid-a,c-diamide Cobeta-adenosyltransferase | Triphosphate + Adenosyl cobyrinate diamide => ATP + H+ + Cob(I)yrinate diamide | cytosol | 2.5.1.17 | - | -
adenosylcobyric acid:(R)-1-aminopropan-2-ol ligase (ADP-forming) | ADP + Phosphate + H+ + Adenosyl cobinamide => ATP + 1-Aminopropan-2-ol + Adenosylcobyric acid | cytosol | 6.3.1.10 | - | -
adenosylcobyric acid synthase (glutamine-hydrolysing) | 4 ADP + 4 Phosphate + 4 L-Glutamate + 4 H+ + Adenosylcobyric acid => 4 H2O + 4 ATP + 4 L-Glutamine + Adenosyl cobyrinate diamide | cytosol | 6.3.5.10 | - | -
Adenosyl cobinamide kinase | ATP + Adenosyl cobinamide => ADP + H+ + Adenosyl cobinamide phosphate | cytosol | 2.7.1.156 | - | -
Adenosyl cobinamide phosphate guanyltransferase | GTP + Adenosyl cobinamide phosphate => PPi + H+ + Adenosylcobinamide-GDP | cytosol | 2.7.7.62 | - | -
Adenosylcobalamin 5'-phosphate synthase | alpha-Ribazole + Adenosylcobinamide-GDP => H+ + GMP + Calomide | cytosol | 2.7.8.26 | - | -
Fe(II):oxygen oxidoreductase | 2 H2O + 4 fe3 => O2 + 4 H+ + 4 Fe2+ | cytosol | 1.16.3.1 | - | -
S-Adenosyl-L-methionine:uroporphyrin-III C-methyltransferase | Sirohydrochlorin + Fe2+ => 2 H+ + Siroheme | cytosol | 4.99.1.4 | - | -
precorrin-6A reductase | NADP + Cobalt-precorrin 6B => NADPH + H+ + Cobalt-precorrin 6 | cytosol | 1.3.1.54 | - | -
protoheme ferro-lyase (protoporphyrin-forming) | Heme + 2 H+ => Protoporphyrin + Fe2+ | cytosol | 4.99.1.1 | - | -
Protoporphyrinogen-IX:oxygen oxidoreductase | 6 H2O + 2 Protoporphyrin => 3 O2 + 2 ProtoporphyrinogenIX | cytosol | 1.3.3.4 | - | -
Coproporphyrinogen:oxygen oxidoreductase(decarboxylating) | 2 H2O + 2 CO2 + ProtoporphyrinogenIX => O2 + 2 H+ + CoproporphyrinogenIII | cytosol | 1.3.3.3 | - | -
Uroporphyrinogen-III carboxy-lyase | 4 CO2 + CoproporphyrinogenIII => 4 H+ + UroporphyrinogenIII | cytosol | 4.1.1.37 | - | -
S-Adenosyl-L-methionine:uroporphyrin-III C-methyltransferase | 2 S-Adenosyl-L-methionine + UroporphyrinogenIII => 2 S-Adenosyl-homocysteine + H+ + Precorrin 2 | cytosol | 2.1.1.107 | - | -
precorrin-3B C17-methyltransferase | S-Adenosyl-homocysteine + Cobalt-precorrin 4 => S-Adenosyl-L-methionine + Cobalt-precorrin 3 | cytosol | 2.1.1.131 | - | -
cobalt-precorrin-4 methyltransferase | S-Adenosyl-homocysteine + H+ + Cobalt-precorrin 5 => S-Adenosyl-L-methionine + Cobalt-precorrin 4 | cytosol | 2.1.1.133 | - | -
S-Adenosyl-L-methionine:uroporphyrin-III C-methyltransferase | NAD + Precorrin 2 => NADH + 2 H+ + Sirohydrochlorin | cytosol | 1.3.1.76 | - | -
cobyrinate:L-glutamine amido-ligase (ADP-forming) | 2 ADP + 2 Phosphate + 2 L-Glutamate + 2 H+ + Cob(II)yrinate diamide => 2 H2O + 2 ATP + 2 L-Glutamine + Cobyrinate | cytosol | 6.3.5.11 | - | -
precorrin-8X methylmutase | Cobyrinate => 2 H+ + Cobalt-precorrin 8 | cytosol | 5.4.1.2, 5.4.99.60 | - | -
sirohydrochlorin cobalt-lyase | 2 H+ + Cobalt-precorrin 2 => Co2+ + Sirohydrochlorin | cytosol | 4.99.1.3 | - | -
Nicotinate-nucleotide:dimethylbenzimidazole phospho-D-ribosyltransferase | Nicotinate ribonucleotide + Dimethylbenzimidazole => H+ + Niacin + alpha-Ribazole 5'-phosphate | cytosol | 2.4.2.21 | - | -
alpha-ribazole 5-phosphate phosphatase | H2O + alpha-Ribazole 5'-phosphate => Phosphate + alpha-Ribazole | cytosol | 3.1.3.73 | - | -

Subsystem: Porphyrin and chlorophyll metabolism